Citrate cycle (TCA cycle) in an organism or community that the file does not name
Subsystem of TBepi2973 (celawson87/reverseEcology), a genome-scale metabolic model of an organism or community that the file does not name. It holds 7 reactions and 6 genes.
The model file names no subsystems; reactions are grouped by the subsystem or pathway that their identifiers have in BiGG, VMH, KEGG or MetaCyc, so a group may be only a fragment of its pathway.

reaction | equation | compartment | EC | gene rule | PMID
Isocitrate:NADP+ oxidoreductase (decarboxylating) | NADP + Isocitrate <=> H+ + Oxalosuccinate + NADPH | cytosol | 1.1.1.42 | TBepi2973_CDS_1983 | -
Oxalosuccinate:NADP+ oxidoreductase (decarboxylating) | H+ + Oxalosuccinate => CO2 + 2-Oxoglutarate | cytosol | 1.1.1.42, 4.1.1.- | TBepi2973_CDS_1983 | -
(S)-malate:NAD+ oxidoreductase | L-Malate + NAD <=> H+ + NADH + Oxaloacetate | cytosol | 1.1.1.299, 1.1.1.37 | TBepi2973_CDS_1320 | -
Citrate oxaloacetate-lyase ((pro-3S)-CH2COO- -> acetyl-CoA) | Acetyl-CoA + H2O + Oxaloacetate => CoA + H+ + Citrate | cytosol | 2.3.3.1, 2.3.3.16, 2.3.3.3 | TBepi2973_CDS_1343 | -
citrate hydro-lyase | Citrate <=> cis-Aconitate + H2O | cytosol | 4.2.1.3, 4.2.1.4 | unknown gene and TBepi2973_CDS_1664 | -
isocitrate hydro-lyase | Isocitrate <=> cis-Aconitate + H2O | cytosol | 4.2.1.3 | unknown gene and TBepi2973_CDS_1664 | -
Succinate:CoA ligase (ADP-forming) | CoA + Succinate + ATP <=> Succinyl-CoA + ADP + Phosphate | cytosol | 6.2.1.5 | TBepi2973_CDS_1708 and TBepi2973_CDS_1707 | -

Genes: TBepi2973_CDS_1983, TBepi2973_CDS_1320, TBepi2973_CDS_1664, TBepi2973_CDS_1343, TBepi2973_CDS_1708, TBepi2973_CDS_1707